AGORA2 Escherichia coli 8 0416: Reactions with no subsystem
Organism: Escherichia coli 8 0416
39 reactions and 21 genes.

- ADP [cytosol] + 4 H+ [periplasm] + phosphate [cytosol] => ATP [cytosol] + H2O [cytosol] + 3 H+ [cytosol]. ATP synthase (four protons for one ATP), periplasmatic, no gene assigned.
- 2 H+ [cytosol] + 0.5 O2 [cytosol] + Ubiquinol-8 [cytosol] => H2O [cytosol] + 2 H+ [periplasm] + Ubiquinone-8 [cytosol]. cytochrome oxidase bd (ubiquinol-8: 2 protons), periplasmatic, no gene assigned.
- Formate [cytosol] + 3 H+ [cytosol] + Ubiquinone-8 [cytosol] => CO2 [cytosol] + 2 H+ [periplasm] + Ubiquinol-8 [cytosol]. formate dehydrogenase (quinone-8: 2 protons), periplasmatic, no gene assigned.
- Reduced FMN + Isethionic acid + O2 => FMN + glycolaldehyde + H2O + H+ + Sulfite in the cytosol. FMNH2-dependent monooxygenase (EC 1.14.14.5), encoded by BF06_RS13010 or WP_000055981.1.
- Reduced FMN + methanesulfonate + O2 => formaldehyde + FMN + H2O + H+ + Sulfite in the cytosol. FMNH2-dependent monooxygenase (methanesulfonate) (EC 1.14.14.34, 1.14.14.5, 1.14.14.), encoded by BF06_RS13010 or WP_000055981.1.
- ethanesulfonate + Reduced FMN + O2 => Acetaldehyde + FMN + H2O + H+ + Sulfite in the cytosol. FMNH2-dependent monooxygenase (ethanesulfonate), encoded by BF06_RS13010 or WP_000055981.1.
- butanesulfonate + Reduced FMN + O2 => Butanal + FMN + H2O + H+ + Sulfite in the cytosol. FMNH2-dependent monooxygenase (butanesulfonate) (EC 1.14.14.5), encoded by BF06_RS13010 or WP_000055981.1.
- Reduced FMN + hexanesulfonate + O2 => FMN + H2O + H+ + hexanal + Sulfite in the cytosol. FMN-dependent monooxygenase (hexanesulfonate), encoded by WP_000055981.1 or BF06_RS13010.
- Reduced FMN + O2 + sulfoacetate => FMN + glyoxylate + H2O + H+ + Sulfite in the cytosol. FMNH2-dependent monooxygenase (sulfoacetate), encoded by BF06_RS13010 or WP_000055981.1.
- 2 Fe2+ + H+ + NAD+ <=> 2 Fe3+ + NADH in the cytosol. Fe2 NAD oxidoreductase, encoded by BF06_RS21060.
- 0.0030965 10-Formyltetrahydrofolate + 0.0030965 2-Demethylmenaquinone 8 + 0.0030965 5-Methyltetrahydrofolate + 0.0030965 acyl carrier protein + 0.025011 Peptidoglycan polymer (n subunits) + 0.0030965 Adenosylcobalamin + 0.42793 L-alanine + 0.0030965 S-Adenosyl-L-methionine + 0.2467 L-arginine + 0.20083 L-asparagine + 0.20083 L-aspartate + 40.1102 ATP + 0.0030965 calcium(2+) + 0.0030965 Chloride + 0.010648 cardiolipin (tetraoctadecanoyl, n-C18:0) + 0.010648 cardiolipin (14-methyl-hexadecanoyl, anteiso-C17) + 0.010648 cardiolipin (15-methyl-hexadecanoyl, iso-C17) + 0.0030965 CoA + 0.0030965 Co2+ + 0.025011 core oligosaccharide lipid A + 0.084104 CTP + 0.0030965 Cu2+ + 0.076147 L-cysteine + 0.015925 dATP + 0.016117 dCTP + 0.016117 dGTP + DNA replication + 0.02504 dTDP-L-rhamnose + 0.015925 dTTP + 0.0030965 FAD + 0.0030965 Fe2+ + 0.0030965 Fe3+ + 0.21909 L-glutamine + 0.21909 L-glutamate + 0.50987 Glycine + 0.0030965 Reduced glutathione + 0.13541 GTP + 35.5403 H2O + 0.079264 L-histidine + 0.2418 L-isoleucine + 0.0030965 potassium + 0.02504 KDO(2)-lipid IV(A) with laurate + 0.37539 L-leucine + 0.28544 L-lysine + 0.1278 L-methionine + 0.0030965 magnesium + 0.0030965 Mn2+ + 0.0030965 Menaquinone 8 + 0.0030965 NAD+ + 0.0030965 NADP+ + 0.010648 phosphatidylethanolamine (dioctadecanoyl, n-C18:0) + 0.010648 Phosphatidylethanolamine (14-methyl-hexadecanoyl, anteiso-C17) + 0.010648 Phosphatidylethanolamine (15-methyl-hexadecanoyl, iso-C17) + 0.010648 Phosphatidylglycerol (dioctadecanoyl, n-C18:0) + 0.010648 Phosphatidylglycerol (14-methyl-hexadecanoyl, anteiso-C17) + 0.010648 Phosphatidylglycerol (15-methyl-hexadecanoyl, iso-C17) + 0.15452 L-phenylalanine + 0.0030965 Protoheme + 0.18435 L-proline + Protein biosynthesis + 0.0030965 Putrescine + 0.0030965 Pyridoxal 5-phosphate + 0.0030965 Ubiquinone-8 + 0.0030965 Riboflavin + RNA transcription + 0.17946 L-serine + 0.0030965 Siroheme + 0.0030965 sulfate + 0.0030965 Spermidine + 0.0030965 5,6,7,8-Tetrahydrofolate + 0.0030965 Thiamine diphosphate + 0.21107 L-threonine + 0.047202 L-tryptophan + 0.12068 L-tyrosine + 0.025011 Undecaprenyl diphosphate + 0.090832 UTP + 0.35223 L-valine + 0.0030965 Zinc => 0.025011 Peptidoglycan polymer (n-1 subunits) + 40 ADP + 0.0030965 apoprotein + Produced biomass + 0.0030965 Cobinamide + 0.0030965 5,6-Dimethylbenzimidazole + 40 H+ + 39.9969 phosphate + 0.4846 Diphosphate in the cytosol. bio1, no gene assigned.
- H+ + NADH + Riboflavin => NAD+ + Reduced riboflavin in the cytosol. flavin reductase (NAD) (EC 1.5.1.36, 1.5.1.41), encoded by BF06_RS22460.
- Reduced ferredoxin + NADP+ => Oxidized ferredoxin + H+ + NADPH in the cytosol. frdo (EC 1.18.1.2), encoded by WP_000796310.1 or WP_001287050.1 or BF06_RS03920.
- Reduced ferredoxin => Oxidized ferredoxin + Hydrogen in the cytosol. hydrogen:ferredoxin oxidoreductase (EC 1.12.7.2), no gene assigned.
- Hydrogen [cytosol] + 2 H+ [cytosol] + Ubiquinone-8 [cytosol] => 2 H+ [periplasm] + Ubiquinol-8 [cytosol]. hydrogenase (ubiquinone-8: 2 protons), periplasmatic, no gene assigned.
- Hydrogen [cytosol] + 2 H+ [cytosol] + Menaquinone 8 [cytosol] => 2 H+ [periplasm] + Menaquinol 8 [cytosol]. Hydrogenase (menaquinone8: 2 protons), periplasmatic, no gene assigned.
- 4 H+ [cytosol] + Menaquinol 8 [cytosol] + 0.5 O2 [cytosol] => H2O [cytosol] + 4 H+ [periplasm] + Menaquinone 8 [cytosol]. Cytochrome oxidase, proton pump (Menaquinol), periplasmatic, no gene assigned.
- H+ + Menaquinone 8 + NADH => Menaquinol 8 + NAD+ in the cytosol. NADH dehydrogenase (menaquinone-8 & 0 protons) (EC 1.6.5.3), encoded by WP_001301763.1 or BF06_RS19230.
- 2 H+ [cytosol] + Menaquinol 8 [cytosol] + 0.5 O2 [cytosol] => H2O [cytosol] + 2 H+ [periplasm] + Menaquinone 8 [cytosol]. cytochrome oxidase bd (menaquinol-8: 2 protons), periplasmatic, no gene assigned.
- Dimethyl sulfoxide + Menaquinol 8 => Dimethyl sulfide + H2O + Menaquinone 8 in the cytosol. Dimethyl sulfoxide reductase (Menaquinol 8) (EC 1.8.5.3), encoded by (BF06_RS12820 or BF06_RS10615) and (BF06_RS12815 or BF06_RS10610) and (BF06_RS10620 or BF06_RS12825).
- Dimethyl sulfoxide [periplasm] + Menaquinol 8 [cytosol] => Dimethyl sulfide [periplasm] + H2O [periplasm] + Menaquinone 8 [cytosol]. Dimethyl sulfoxide reductase (Menaquinol), periplasmatic, no gene assigned.
- 2 H+ [periplasm] + 3 Menaquinol 8 [cytosol] + Nitrite [periplasm] => 2 H2O [periplasm] + 3 Menaquinone 8 [cytosol] + Ammonium [periplasm]. Ammonia-forming cytochrome c nitrite reductase, periplasmic (Menaquinol), periplasmatic, no gene assigned.
- 2 H+ [cytosol] + Menaquinol 8 [cytosol] + Nitrate [cytosol] => H2O [cytosol] + 2 H+ [periplasm] + Menaquinone 8 [cytosol] + Nitrite [cytosol]. Nitrate reductase (Menaquinol-8), periplasmatic, no gene assigned.
- 6 Ferricytochrome c + 2 H2O + Ammonium <=> 6 Ferrocytochrome C + 8 H+ + Nitrite in the cytosol. Cytochrome c nitrite reductase (EC 1.7.2.2), encoded by BF06_RS03120.
- Menaquinol 8 [cytosol] + Nitrate [periplasm] => H2O [periplasm] + Menaquinone 8 [cytosol] + Nitrite [periplasm]. Respiratory nitrate reductase, periplasmic (Menaquinol), periplasmatic, no gene assigned.
- 2 H+ [periplasm] + Nitrite [periplasm] + 3 Ubiquinol-8 [cytosol] => 2 H2O [periplasm] + Ammonium [periplasm] + 3 Ubiquinone-8 [cytosol]. Ammonia-forming cytochrome c nitrite reductase, periplasmic (Ubiquinol), periplasmatic, no gene assigned.
- H+ + Menaquinol 8 + Trimethylamine N-oxide => H2O + Menaquinone 8 + trimethylamine in the cytosol. Trimethylamine N-oxide reductase (menaquinol 8) (EC 1.6.6.9), encoded by (BF06_RS10620 or BF06_RS12825) and (BF06_RS10615 or BF06_RS12820) and (BF06_RS10610 or BF06_RS12815).
- H+ [periplasm] + Menaquinol 8 [cytosol] + Trimethylamine N-oxide [periplasm] => H2O [periplasm] + Menaquinone 8 [cytosol] + trimethylamine [periplasm]. Trimethylamine N-oxide reductase menaquinol 8 (extracellular) irreversible, periplasmatic, no gene assigned.
- 2-Demethylmenaquinol 8 [cytosol] + H+ [periplasm] + Trimethylamine N-oxide [periplasm] <=> 2-Demethylmenaquinone 8 [cytosol] + H2O [periplasm] + trimethylamine [periplasm]. Trimethylamine N-oxide reductase demethylmenaquinol 8 (extracellular), periplasmatic, no gene assigned.
- 2-Demethylmenaquinone 8 + Hydrogen => 2-Demethylmenaquinol 8 in the cytosol. Hydrogenase (Demethylmenaquinone-8: 2 protons) (EC 1.12.99.6), encoded by (BF06_RS08350 or BF06_RS20490) and (BF06_RS20495 or BF06_RS08335).
- 2-Demethylmenaquinol 8 + Dimethyl sulfoxide => 2-Demethylmenaquinone 8 + Dimethyl sulfide + H2O in the cytosol. Dimethyl sulfoxide reductase (Demethylmenaquinol 8) (EC 1.8.5.3), encoded by (BF06_RS12820 or BF06_RS10615) and (BF06_RS12815 or BF06_RS10610) and (BF06_RS10620 or BF06_RS12825).
- 2-Demethylmenaquinone 8 + H+ + NADH => 2-Demethylmenaquinol 8 + NAD+ in the cytosol. NADH dehydrogenase (demethylmenaquinone-8 & 0 protons) (EC 1.6.5.3), encoded by WP_001301763.1 or BF06_RS19230.
- 2-Demethylmenaquinol 8 [cytosol] + Dimethyl sulfoxide [periplasm] => 2-Demethylmenaquinone 8 [cytosol] + Dimethyl sulfide [periplasm] + H2O [periplasm]. Dimethyl sulfoxide reductase (2-demethylmenaquinone), periplasmatic, no gene assigned.
- 2-Demethylmenaquinol 8 + H+ + Trimethylamine N-oxide => 2-Demethylmenaquinone 8 + H2O + trimethylamine in the cytosol. Trimethylamine N-oxide reductase (demethylmenaquinol 8) (EC 1.6.6.9), encoded by (BF06_RS12825 or BF06_RS10620) and (BF06_RS12820 or BF06_RS10615) and (BF06_RS12815 or BF06_RS10610).
- H+ + NADH + Ubiquinone-8 => NAD+ + Ubiquinol-8 in the cytosol. NADH dehydrogenase (ubiquinone-8 ) (EC 1.6.5.3), encoded by BF06_RS19230 or WP_001301763.1.
- 4.5 H+ [cytosol] + NADH [cytosol] + Ubiquinone-8 [cytosol] => 3.5 H+ [periplasm] + NAD+ [cytosol] + Ubiquinol-8 [cytosol]. NADH dehydrogenase (ubiquinone-8 & 3.5 protons), periplasmatic, no gene assigned.
- 2 H+ [cytosol] + Nitrate [cytosol] + Ubiquinol-8 [cytosol] => H2O [cytosol] + 2 H+ [periplasm] + Nitrite [cytosol] + Ubiquinone-8 [cytosol]. Nitrate reductase (Ubiquinol-8), periplasmatic, no gene assigned.
- Nitrate [periplasm] + Ubiquinol-8 [cytosol] => H2O [periplasm] + Nitrite [periplasm] + Ubiquinone-8 [cytosol]. Respiratory nitrate reductase, periplasmic (Ubiquinol), periplasmatic, no gene assigned.
- Glycerol 3-phosphate + Chinone <=> Dihydroxyacetone phosphate + Hydroquinone in the cytosol. sn-glycerol 3-phosphate:quinone oxidoreductase, encoded by WP_000448121.1.